One subsystem of AAA027L06 (celawson87/reverseEcology), a genome-scale metabolic model of an organism or community that the file does not name: 10 reactions and 9 genes.
The model file names no subsystems; reactions are grouped by the subsystem or pathway that their identifiers have in BiGG, VMH, KEGG or MetaCyc, so a group may be only a fragment of its pathway.

1. ATP:pantothenate 4'-phosphotransferase, EC 2.7.1.33
   ATP + PAN ⇌ ADP + 4-phosphopantothenate  (cytosol)
   Genes: AAA027L06_CDS_158 or AAA027L06_CDS_73

2. phosphopantothenate-cysteine ligase, EC 6.3.2.5
   CTP + L-Cysteine + 4-phosphopantothenate → PPi + CMP + (R)-4'-Phosphopantothenoyl-L-cysteine  (cytosol)
   Genes: AAA027L06_CDS_1199

3. N-[(R)-4'-Phosphopantothenoyl]-L-cysteine carboxy-lyase, EC 4.1.1.36
   H+ + (R)-4'-Phosphopantothenoyl-L-cysteine → CO2 + Phosphopantetheine  (cytosol)
   Genes: AAA027L06_CDS_1199 and AAA027L06_CDS_1199

4. ATP:pantetheine-4'-phosphate adenylyltransferase, EC 2.7.7.3
   ATP + Phosphopantetheine ⇌ PPi + Dephospho-CoA  (cytosol)
   Genes: AAA027L06_CDS_623

5. ATP:dephospho-CoA 3'-phosphotransferase, EC 2.7.1.24
   ATP + Dephospho-CoA → ADP + CoA  (cytosol)
   Genes: AAA027L06_CDS_706

6. 4 Phosphopantothenate L cysteine ligase, EC 6.3.2.5, 6.3.2.51
   ATP + L-Cysteine + 4-phosphopantothenate → PPi + AMP + (R)-4'-Phosphopantothenoyl-L-cysteine  (cytosol)
   Genes: AAA027L06_CDS_1199

7. 2,3-Dihydroxy-3-methylbutanoate:NADP+ oxidoreductase (isomerizing), EC 1.1.1.86
   NADPH + H+ + ALCTT ⇌ NADP + 2,3-Dihydroxy-isovalerate  (cytosol)
   Genes: AAA027L06_CDS_378

8. 2,3-Dihydroxy-3-methylbutanoate hydro-lyase, EC 4.2.1.9
   2,3-Dihydroxy-isovalerate → H2O + 3-Methyl-2-oxobutanoate  (cytosol)
   Genes: AAA027L06_CDS_895 or AAA027L06_CDS_381

9. 5,10-Methylenetetrahydrofolate:3-methyl-2-oxobutanoate, EC 2.1.2.11
   H2O + 3-Methyl-2-oxobutanoate + 5-10-Methylenetetrahydrofolate ⇌ Tetrahydrofolate + 2-Dehydropantoate  (cytosol)
   Genes: AAA027L06_CDS_499

10. Pantoate NADP 2 oxidoreductase, EC 1.1.1.169
   NADP + Pantoate ⇌ NADPH + H+ + 2-Dehydropantoate  (cytosol)
   Genes: AAA027L06_CDS_378

Subsystem: Pantothenate and CoA biosynthesis